Chloroalkane and chloroalkene degradation in Idiomarina loihiensis (strain ATCC BAA-735 / DSM 15497 / L2-TR)
Subsystem of Path2Models BMID000000141347, a genome-scale metabolic model of Idiomarina loihiensis (strain ATCC BAA-735 / DSM 15497 / L2-TR). It holds 6 reactions and 4 genes.
The model assigns no subsystems; reactions are grouped by the KEGG pathway of their KEGG reaction, so a group may be only a fragment of its pathway. Arrows are two-way because the pipeline did not curate directions.

reaction | equation | compartment | EC | gene rule | PMID
MNXR15972_i: trans-3-Chloro-2-propene-1-ol:NAD+ oxidoreductase | H(+) + NADH(2-) + trans-3-Chloroallyl aldehyde <=> 3-chloroprop-2-en-1-ol + NAD(+) | intracellular | 1.1.1.1 | yiaY or IL_RS09100 | -
MNXR15973_i: cis-3-chloro-2-propene-1-ol:NAD+ oxidoreductase | H(+) + NADH(2-) + cis-3-Chloroallyl aldehyde <=> cis-3-chloroprop-2-en-1-ol + NAD(+) | intracellular | 1.1.1.1 | yiaY or IL_RS09100 | -
MNXR16009_i: Chloroacetaldehyde:NAD+ oxidoreductase | 2 H(+) + NADH(2-) + chloroacetate <=> chloroacetaldehyde + H2O + NAD(+) | intracellular | 1.2.1.-, 1.2.1.3 | IL_RS10245 | -
MNXR15975_i: R05237 | H2O + trans-3-Chloroallyl aldehyde <=> 2 H(+) + 3-chloroacrylate | intracellular | 1.2.1.3 | IL_RS10245 | -
MNXR59811_i: R05238 | H2O + cis-3-Chloroallyl aldehyde <=> 2 H(+) + cis-3-Chloroacrylic acid | intracellular | 1.2.1.3 | IL_RS10245 | -
MNXR9912_i: Chloroacetic acid halidohydrolase | H(+) + glycolate + Cl(-) <=> chloroacetate + H2O | intracellular | 3.8.1.10, 3.8.1.2, 3.8.1.3, 3.8.1.9 | IL_RS08060 | -

Genes: yiaY, IL_RS09100, IL_RS10245, IL_RS08060